SRR9222129.asm1 (Gibbons-Lab/2021_microbiome_course_data): Citric Acid Cycle
Organism: an organism or community that the file does not name
10 reactions and 13 genes.
The model file names no subsystems; reactions are grouped by the subsystem or pathway that their identifiers have in BiGG, VMH, KEGG or MetaCyc, so a group may be only a fragment of its pathway.

reaction | equation | compartment | EC | gene rule | PMID
MDH: Malate dehydrogenase | L-Malate + NAD+ <-> H+ + NADH + Oxaloacetate | cytosol | 1.1.1.299, 1.1.1.37 | k141_29_256 or k141_80_2 | -
CS: Citrate synthase | Acetyl-CoA + H2O + Oxaloacetate -> Citrate + CoA + H+ | cytosol | 2.3.3.1, 2.3.3.16, 2.3.3.3 | k141_52_4 | -
ACONT: Aconitate hydratase | Citrate <-> Isocitrate | cytosol | 4.2.1.3 | k141_52_5 or k141_68_5 or k141_68_6 | -
ACONTb: Aconitase (half-reaction B, Isocitrate hydro-lyase) | Cis-Aconitate + H2O <-> Isocitrate | cytosol | 4.2.1.3 | k141_52_5 or k141_68_5 | -
ICDHyr: Isocitrate dehydrogenase (NADP) | Isocitrate + NADP+ <-> 2-Oxoglutarate + CO2 + NADPH | cytosol | 1.1.1.42 | k141_52_3 | -
AKGDH: 2-Oxogluterate dehydrogenase | 2-Oxoglutarate + CoA + NAD+ -> CO2 + NADH + Succinyl-CoA | cytosol | 1.2.1.52, 1.2.4.2, 1.8.1.4, 2.3.1.61 | k141_78_77 or k141_78_78 or (k141_29_170 and k141_78_78) or (k141_62_5 and k141_78_77) or (k141_78_77 and k141_78_78) | -
SUCOAS: Succinyl-CoA synthetase (ADP-forming) | ATP + CoA + Succinate <-> ADP + Phosphate + Succinyl-CoA | cytosol | 6.2.1.5 | - | -
OXGDC: 2 oxoglutarate decarboxylase | 2-Oxoglutarate + H+ -> CO2 + Succinic semialdehyde | cytosol | 4.1.1.71 | k141_80_107 | -
ACONTa: Aconitase (half-reaction A, Citrate hydro-lyase) | Citrate <-> Cis-Aconitate + H2O | cytosol | 4.2.1.3 | k141_52_5 or k141_68_5 | -
SUCD1: Succinate dehydrogenase | FADH2 + Fumarate -> FAD + Succinate | cytosol | 1.3.5.1 | k141_44_26 | -